32019.101 (emmamglass/PATHGENN): Nitrogen metabolism
Organism: Campylobacter fetus subsp. fetus
8 reactions and 13 genes.
The model file names no subsystems; reactions are grouped by the subsystem or pathway that their identifiers have in BiGG, VMH, KEGG or MetaCyc, so a group may be only a fragment of its pathway.
Gene identifiers with a prefix, such as cff:CFF8240_1243, appear to be sequence matches in KEGG and can belong to other species.

1. ammonia:ferricytochrome-c oxidoreductase (rxn03978_c), EC 1.7.2.2
   6 Cytochrome c3+ + 2 H2O + NH3 <-> Nitrite + 6 Cytochrome c2+ + 7 H+  (cytosol)
   Genes: cff:CFF8240_1243 or cfv:CFVI03293_1296 or hbi:HBZC1_10540

2. ammonium-hydroxide:NADP+ oxidoreductase (rxn14028_c), EC 1.7.1.4
   3 NADH + 4 H+ + Nitrite -> NH4OH + H2O + 3 NAD  (cytosol)
   Genes: splu:LK06_009210

3. ethylnitronate:oxygen 2-oxidoreductase (nitrite-forming) (rxn14250_c), EC 1.13.12.16
   Ethylnitronate + O2 + H+ + FMNH2 <-> H2O + FMN + Acetaldehyde + Nitrite  (cytosol)
   Genes: cff:CFF8240_1210

4. ATP:carbamate phosphotransferase (rxn01016_c), EC 2.7.2.2
   Carbamate + ATP <-> ADP + Carbamoylphosphate  (cytosol)
   Genes: cff:CFF8240_0374 or ctc:CTC_01706 or haxi:HAALTHF_04080n or cff:CFF8240_0319 or cff:CFF8240_0647

5. Nitrile aminohydrolase (rxn00388_c), EC 3.5.5.1, 3.5.5.2, 3.5.5.5
   R-CN + 2 H2O <-> NH3 + Carboxylic acid  (cytosol)
   Genes: cff:CFF8240_0615

6. Hydroxylamine Reductase (Nadh) (rxn27936_c), EC 1.7.1.10, 1.7.99.1
   Hydroxylamine + NADH + 2 H+ -> H2O + NAD + NH3  (cytosol)
   Genes: cft:CFF04554_0919

7. reduced ferredoxin:dinitrogen oxidoreductase (ATP-hydrolysing) (rxn06874_c), EC 1.18.6.1
   N2 + 16 H2O + 16 ATP + 8 Reducedferredoxin <-> 16 ADP + 16 Phosphate + 2 NH3 + 6 H+ + 8 Oxidizedferredoxin + H2  (cytosol)
   Genes: mae:Maeo_0506

8. Nitrite Reductase (Nad(P)H) (rxn00569_c), EC 1.7.1.4
   2 H2O + 3 NADP + NH3 -> 3 NADPH + 4 H+ + Nitrite  (cytosol)